Pyruvate metabolism in Clostridium symbiosum ATCC 14940
Subsystem of AGORA 1.03 Clostridium symbiosum ATCC 14940, a genome-scale metabolic model of Clostridium symbiosum ATCC 14940. It holds 20 reactions and 41 genes.

reaction | equation | compartment | EC | gene rule | PMID
alcohol dehydrogenase (glycerol) | D-Glyceraldehyde + H+ + NADH ⇌ Glycerol + NAD+ | cytosol | 1.1.1.21, 1.1.1.72 | g.215864.CDS.2109 or g.215864.CDS.2760 or g.215864.CDS.2560 or g.215864.CDS.3217 or g.215864.CDS.2285 or g.215864.CDS.4503 or g.215864.CDS.3281 | -
alcohol dehydrogenase (butanol) | butanol + NAD+ ⇌ Butanal + H+ + NADH | cytosol | 1.1.1, 1.1.1.- | (g.215864.CDS.4591 or g.215864.CDS.4124 or g.215864.CDS.3702) and unknown gene | -
Dihydroxyacetone phosphotransferase | glycerone + Phosphoenolpyruvate → Dihydroxyacetone phosphate + pyruvate | cytosol | 2.7.1.121 | g.215864.CDS.2344 or (g.215864.CDS.2053 or g.215864.CDS.2608) | -
Methylglyoxal Synthase | Dihydroxyacetone phosphate → methylglyoxal + phosphate | cytosol | 4.2.3.3 | g.215864.CDS.3777 or g.215864.CDS.2509 | -
Lactoylglutathione Lyase | Reduced glutathione + methylglyoxal → (R)-S-lactoylglutathionate(1-) | cytosol | 4.4.1.5 | g.215864.CDS.3587 | -
Hydroxyacylglutathione Hydrolase | H2O + (R)-S-lactoylglutathionate(1-) → Reduced glutathione + H+ + (R)-lactate | cytosol | 3.1.2.6 | g.215864.CDS.2189 | -
D-Lactate dehydrogenase irreversible | 2 Ferricytochrome c + (R)-lactate → 2 Ferrocytochrome C + 2 H+ + pyruvate | cytosol | - | g.215864.CDS.1134 | -
D-Lactate Dehydrogenase | (R)-lactate + NAD+ ⇌ H+ + NADH + pyruvate | cytosol | 1.1.1.28 | g.215864.CDS.1134 or g.215864.CDS.1134 | -
pyruvate formate lyase | CoA + pyruvate → Acetyl-CoA + Formate | cytosol | 2.3.1.54 | (g.215864.CDS.753 or g.215864.CDS.2711 or g.215864.CDS.1740 or g.215864.CDS.3883) or (g.215864.CDS.1854 or g.215864.CDS.876 or g.215864.CDS.2443) | -
acetaldehyde dehydrogenase (acetylating) | acetaldehyde + CoA + NAD+ ⇌ Acetyl-CoA + H+ + NADH | cytosol | 1.2.1.10 | g.215864.CDS.3281 or g.215864.CDS.3217 | -
Acetyl-CoA:carbon-dioxide ligase (ADP-forming) | Acetyl-CoA + Carboxybiotin-carboxyl-carrier protein → Holocarboxylase (biotin covalent bound to Lys residue of apoC) + Malonyl-CoA | cytosol | - | (g.215864.CDS.926 or g.215864.CDS.231 or g.215864.CDS.2149 or g.215864.CDS.2223) and (g.215864.CDS.2268 or g.215864.CDS.2223 or g.215864.CDS.2149 or g.215864.CDS.231 or g.215864.CDS.926) | -
Pyruvate-flavodoxin oxidoreductase (EC 1.2.7.-) | Acetyl-CoA + CO2 + Reduced ferredoxin ⇌ CoA + Oxidized ferredoxin + H+ + pyruvate | cytosol | - | g.215864.CDS.4055 | -
phosphotransacetylase | Acetyl-CoA + phosphate ⇌ Acetyl phosphate + CoA | cytosol | 2.3.1.8 | g.215864.CDS.685 | -
acetate kinase | acetate + ATP ⇌ Acetyl phosphate + ADP | cytosol | 2.7.2.1, 2.7.2.15 | g.215864.CDS.550 | -
acylphosphatase (2) | Acetyl phosphate + H2O → acetate + H+ + phosphate | cytosol | 3.6.1.7 | g.215864.CDS.72 | -
D-lactate dehydrogenase | (R)-lactate + Ubiquinone-8 → pyruvate + Ubiquinol-8 | cytosol | - | g.215864.CDS.1134 | -
S lactate acetaldehyde lyase formate forming, irreversible | (S)-lactate → acetaldehyde + Formate | cytosol | - | g.215864.CDS.4112 or g.215864.CDS.4005 or g.215864.CDS.4202 or g.215864.CDS.1646 | -
L-Lactate dehydrogenase, irreversible | 2 Ferricytochrome c + (S)-lactate → 2 Ferrocytochrome C + 2 H+ + pyruvate | cytosol | - | g.215864.CDS.3628 or g.215864.CDS.574 or g.215864.CDS.2272 | -
L-Lactate dehydrogenase (ubiquinone) | (S)-lactate + Ubiquinone-8 → pyruvate + Ubiquinol-8 | cytosol | 1.1.2.3 | g.215864.CDS.574 or g.215864.CDS.2272 or g.215864.CDS.3628 | -
L-Lactate dehydrogenase (menaquinone) | (S)-lactate + Menaquinone 8 → Menaquinol 8 + pyruvate | cytosol | 1.1.2.3 | g.215864.CDS.574 or g.215864.CDS.2272 or g.215864.CDS.3628 | -

Genes: g.215864.CDS.3281, g.215864.CDS.3217, g.215864.CDS.926, g.215864.CDS.231, g.215864.CDS.2149, g.215864.CDS.2223, g.215864.CDS.2268, g.215864.CDS.550, g.215864.CDS.72, g.215864.CDS.2109, g.215864.CDS.2760, g.215864.CDS.2560, g.215864.CDS.2285, g.215864.CDS.4503, g.215864.CDS.4591, g.215864.CDS.4124, g.215864.CDS.3702, g.215864.CDS.2344, g.215864.CDS.2053, g.215864.CDS.2608, g.215864.CDS.1134, g.215864.CDS.2189, g.215864.CDS.4112, g.215864.CDS.4005, g.215864.CDS.4202, g.215864.CDS.1646, g.215864.CDS.3587, g.215864.CDS.3628, g.215864.CDS.574, g.215864.CDS.2272, g.215864.CDS.3777, g.215864.CDS.2509, g.215864.CDS.753, g.215864.CDS.2711, g.215864.CDS.1740, g.215864.CDS.3883, g.215864.CDS.1854, g.215864.CDS.876, g.215864.CDS.2443, g.215864.CDS.4055, g.215864.CDS.685